modelSCE_galactosidase (edkerk/pcSecYeastSpecies): Reactions with no subsystem (part 92 of 120)
Organism: Saccharomyces cerevisiae S288C
21264 reactions and 874 genes.

reaction | equation | compartment | EC | gene rule | PMID
r_YJR001W_peptide_translation | 2414 H2O + 1207 ATP + 1207 GTP + 43 Ala-tRNA(Ala) + 28 Arg-tRNA(Arg) + 29 Asn-tRNA(Asn) + 31 Asp-tRNA(Asp) + 14 Cys-tRNA(Cys) + 10 Gln-tRNA(Gln) + 16 Glu-tRNA(Glu) + 44 Gly-tRNA(Gly) + 8 His-tRNA(His) + 51 Ile-tRNA(Ile) + 72 Leu-tRNA(Leu) + 24 Lys-tRNA(Lys) + 14 Met-tRNA(Met) + 34 Phe-tRNA(Phe) + 29 Pro-tRNA(Pro) + 54 Ser-tRNA(Ser) + 43 Thr-tRNA(Thr) + 5 Trp-tRNA(Trp) + 12 Tyr-tRNA(Tyr) + 42 Val-tRNA(Val) → 2414 H+ + 2414 phosphate + 1207 ADP + 1207 GDP + 43 tRNA(Ala) + 28 tRNA(Arg) + 29 tRNA(Asn) + 31 tRNA(Asp) + 14 tRNA(Cys) + 10 tRNA(Gln) + 16 tRNA(Glu) + 44 tRNA(Gly) + 8 tRNA(His) + 51 tRNA(Ile) + 72 tRNA(Leu) + 24 tRNA(Lys) + 14 tRNA(Met) + 34 tRNA(Phe) + 29 tRNA(Pro) + 54 tRNA(Ser) + 43 tRNA(Thr) + 5 tRNA(Trp) + 12 tRNA(Tyr) + 42 tRNA(Val) + YJR001W_peptide | cytoplasm | - | - | -
r_YJR009C_peptide_translation | 1334 H2O + 667 ATP + 667 GTP + 33 Ala-tRNA(Ala) + 11 Arg-tRNA(Arg) + 14 Asn-tRNA(Asn) + 24 Asp-tRNA(Asp) + 2 Cys-tRNA(Cys) + 6 Gln-tRNA(Gln) + 15 Glu-tRNA(Glu) + 25 Gly-tRNA(Gly) + 8 His-tRNA(His) + 20 Ile-tRNA(Ile) + 21 Leu-tRNA(Leu) + 26 Lys-tRNA(Lys) + 9 Met-tRNA(Met) + 11 Phe-tRNA(Phe) + 11 Pro-tRNA(Pro) + 25 Ser-tRNA(Ser) + 23 Thr-tRNA(Thr) + 3 Trp-tRNA(Trp) + 10 Tyr-tRNA(Tyr) + 36 Val-tRNA(Val) → 1334 H+ + 1334 phosphate + 667 ADP + 667 GDP + 33 tRNA(Ala) + 11 tRNA(Arg) + 14 tRNA(Asn) + 24 tRNA(Asp) + 2 tRNA(Cys) + 6 tRNA(Gln) + 15 tRNA(Glu) + 25 tRNA(Gly) + 8 tRNA(His) + 20 tRNA(Ile) + 21 tRNA(Leu) + 26 tRNA(Lys) + 9 tRNA(Met) + 11 tRNA(Phe) + 11 tRNA(Pro) + 25 tRNA(Ser) + 23 tRNA(Thr) + 3 tRNA(Trp) + 10 tRNA(Tyr) + 36 tRNA(Val) + YJR009C_peptide | cytoplasm | - | - | -
r_YJR010W_peptide_translation | 2050 H2O + 1025 ATP + 1025 GTP + 31 Ala-tRNA(Ala) + 32 Arg-tRNA(Arg) + 21 Asn-tRNA(Asn) + 36 Asp-tRNA(Asp) + Cys-tRNA(Cys) + 23 Gln-tRNA(Gln) + 32 Glu-tRNA(Glu) + 34 Gly-tRNA(Gly) + 14 His-tRNA(His) + 39 Ile-tRNA(Ile) + 52 Leu-tRNA(Leu) + 22 Lys-tRNA(Lys) + 6 Met-tRNA(Met) + 22 Phe-tRNA(Phe) + 30 Pro-tRNA(Pro) + 32 Ser-tRNA(Ser) + 24 Thr-tRNA(Thr) + 6 Trp-tRNA(Trp) + 19 Tyr-tRNA(Tyr) + 36 Val-tRNA(Val) → 2050 H+ + 2050 phosphate + 1025 ADP + 1025 GDP + 31 tRNA(Ala) + 32 tRNA(Arg) + 21 tRNA(Asn) + 36 tRNA(Asp) + tRNA(Cys) + 23 tRNA(Gln) + 32 tRNA(Glu) + 34 tRNA(Gly) + 14 tRNA(His) + 39 tRNA(Ile) + 52 tRNA(Leu) + 22 tRNA(Lys) + 6 tRNA(Met) + 22 tRNA(Phe) + 30 tRNA(Pro) + 32 tRNA(Ser) + 24 tRNA(Thr) + 6 tRNA(Trp) + 19 tRNA(Tyr) + 36 tRNA(Val) + YJR010W_peptide | cytoplasm | - | - | -
r_YJR013W_peptide_translation | 1618 H2O + 809 ATP + 809 GTP + 16 Ala-tRNA(Ala) + 15 Arg-tRNA(Arg) + 21 Asn-tRNA(Asn) + 11 Asp-tRNA(Asp) + 6 Cys-tRNA(Cys) + 13 Gln-tRNA(Gln) + 11 Glu-tRNA(Glu) + 26 Gly-tRNA(Gly) + 8 His-tRNA(His) + 30 Ile-tRNA(Ile) + 58 Leu-tRNA(Leu) + 18 Lys-tRNA(Lys) + 8 Met-tRNA(Met) + 32 Phe-tRNA(Phe) + 13 Pro-tRNA(Pro) + 20 Ser-tRNA(Ser) + 28 Thr-tRNA(Thr) + 13 Trp-tRNA(Trp) + 30 Tyr-tRNA(Tyr) + 27 Val-tRNA(Val) → 1618 H+ + 1618 phosphate + 809 ADP + 809 GDP + 16 tRNA(Ala) + 15 tRNA(Arg) + 21 tRNA(Asn) + 11 tRNA(Asp) + 6 tRNA(Cys) + 13 tRNA(Gln) + 11 tRNA(Glu) + 26 tRNA(Gly) + 8 tRNA(His) + 30 tRNA(Ile) + 58 tRNA(Leu) + 18 tRNA(Lys) + 8 tRNA(Met) + 32 tRNA(Phe) + 13 tRNA(Pro) + 20 tRNA(Ser) + 28 tRNA(Thr) + 13 tRNA(Trp) + 30 tRNA(Tyr) + 27 tRNA(Val) + YJR013W_peptide | cytoplasm | - | - | -
r_YJR016C_peptide_translation | 2346 H2O + 1173 ATP + 1173 GTP + 48 Ala-tRNA(Ala) + 21 Arg-tRNA(Arg) + 24 Asn-tRNA(Asn) + 25 Asp-tRNA(Asp) + 10 Cys-tRNA(Cys) + 16 Gln-tRNA(Gln) + 36 Glu-tRNA(Glu) + 64 Gly-tRNA(Gly) + 12 His-tRNA(His) + 41 Ile-tRNA(Ile) + 42 Leu-tRNA(Leu) + 42 Lys-tRNA(Lys) + 24 Met-tRNA(Met) + 16 Phe-tRNA(Phe) + 30 Pro-tRNA(Pro) + 45 Ser-tRNA(Ser) + 33 Thr-tRNA(Thr) + 3 Trp-tRNA(Trp) + 20 Tyr-tRNA(Tyr) + 34 Val-tRNA(Val) → 2346 H+ + 2346 phosphate + 1173 ADP + 1173 GDP + 48 tRNA(Ala) + 21 tRNA(Arg) + 24 tRNA(Asn) + 25 tRNA(Asp) + 10 tRNA(Cys) + 16 tRNA(Gln) + 36 tRNA(Glu) + 64 tRNA(Gly) + 12 tRNA(His) + 41 tRNA(Ile) + 42 tRNA(Leu) + 42 tRNA(Lys) + 24 tRNA(Met) + 16 tRNA(Phe) + 30 tRNA(Pro) + 45 tRNA(Ser) + 33 tRNA(Thr) + 3 tRNA(Trp) + 20 tRNA(Tyr) + 34 tRNA(Val) + YJR016C_peptide | cytoplasm | - | - | -
r_YJR019C_peptide_translation | 1402 H2O + 701 ATP + 701 GTP + 18 Ala-tRNA(Ala) + 15 Arg-tRNA(Arg) + 11 Asn-tRNA(Asn) + 18 Asp-tRNA(Asp) + Cys-tRNA(Cys) + 17 Gln-tRNA(Gln) + 14 Glu-tRNA(Glu) + 15 Gly-tRNA(Gly) + 20 His-tRNA(His) + 16 Ile-tRNA(Ile) + 32 Leu-tRNA(Leu) + 21 Lys-tRNA(Lys) + 9 Met-tRNA(Met) + 20 Phe-tRNA(Phe) + 21 Pro-tRNA(Pro) + 36 Ser-tRNA(Ser) + 19 Thr-tRNA(Thr) + 3 Trp-tRNA(Trp) + 23 Tyr-tRNA(Tyr) + 21 Val-tRNA(Val) → 1402 H+ + 1402 phosphate + 701 ADP + 701 GDP + 18 tRNA(Ala) + 15 tRNA(Arg) + 11 tRNA(Asn) + 18 tRNA(Asp) + tRNA(Cys) + 17 tRNA(Gln) + 14 tRNA(Glu) + 15 tRNA(Gly) + 20 tRNA(His) + 16 tRNA(Ile) + 32 tRNA(Leu) + 21 tRNA(Lys) + 9 tRNA(Met) + 20 tRNA(Phe) + 21 tRNA(Pro) + 36 tRNA(Ser) + 19 tRNA(Thr) + 3 tRNA(Trp) + 23 tRNA(Tyr) + 21 tRNA(Val) + YJR019C_peptide | cytoplasm | - | - | -
r_YJR024C_peptide_translation | 982 H2O + 491 ATP + 491 GTP + 17 Ala-tRNA(Ala) + 4 Arg-tRNA(Arg) + 10 Asn-tRNA(Asn) + 17 Asp-tRNA(Asp) + 9 Cys-tRNA(Cys) + 8 Gln-tRNA(Gln) + 12 Glu-tRNA(Glu) + 13 Gly-tRNA(Gly) + 9 His-tRNA(His) + 24 Ile-tRNA(Ile) + 19 Leu-tRNA(Leu) + 21 Lys-tRNA(Lys) + 10 Met-tRNA(Met) + 11 Phe-tRNA(Phe) + 17 Pro-tRNA(Pro) + 12 Ser-tRNA(Ser) + 12 Thr-tRNA(Thr) + 2 Trp-tRNA(Trp) + 9 Tyr-tRNA(Tyr) + 9 Val-tRNA(Val) → 982 H+ + 982 phosphate + 491 ADP + 491 GDP + 17 tRNA(Ala) + 4 tRNA(Arg) + 10 tRNA(Asn) + 17 tRNA(Asp) + 9 tRNA(Cys) + 8 tRNA(Gln) + 12 tRNA(Glu) + 13 tRNA(Gly) + 9 tRNA(His) + 24 tRNA(Ile) + 19 tRNA(Leu) + 21 tRNA(Lys) + 10 tRNA(Met) + 11 tRNA(Phe) + 17 tRNA(Pro) + 12 tRNA(Ser) + 12 tRNA(Thr) + 2 tRNA(Trp) + 9 tRNA(Tyr) + 9 tRNA(Val) + YJR024C_peptide | cytoplasm | - | - | -
r_YJR025C_peptide_translation | 714 H2O + 357 ATP + 357 GTP + 4 Ala-tRNA(Ala) + 7 Arg-tRNA(Arg) + 13 Asn-tRNA(Asn) + 11 Asp-tRNA(Asp) + 5 Cys-tRNA(Cys) + 6 Gln-tRNA(Gln) + 14 Glu-tRNA(Glu) + 13 Gly-tRNA(Gly) + 6 His-tRNA(His) + 11 Ile-tRNA(Ile) + 13 Leu-tRNA(Leu) + 12 Lys-tRNA(Lys) + 5 Met-tRNA(Met) + 7 Phe-tRNA(Phe) + 12 Pro-tRNA(Pro) + 6 Ser-tRNA(Ser) + 10 Thr-tRNA(Thr) + 3 Trp-tRNA(Trp) + 6 Tyr-tRNA(Tyr) + 14 Val-tRNA(Val) → 714 H+ + 714 phosphate + 357 ADP + 357 GDP + 4 tRNA(Ala) + 7 tRNA(Arg) + 13 tRNA(Asn) + 11 tRNA(Asp) + 5 tRNA(Cys) + 6 tRNA(Gln) + 14 tRNA(Glu) + 13 tRNA(Gly) + 6 tRNA(His) + 11 tRNA(Ile) + 13 tRNA(Leu) + 12 tRNA(Lys) + 5 tRNA(Met) + 7 tRNA(Phe) + 12 tRNA(Pro) + 6 tRNA(Ser) + 10 tRNA(Thr) + 3 tRNA(Trp) + 6 tRNA(Tyr) + 14 tRNA(Val) + YJR025C_peptide | cytoplasm | - | - | -
r_YJR040W_peptide_translation | 3122 H2O + 1561 ATP + 1561 GTP + 49 Ala-tRNA(Ala) + 31 Arg-tRNA(Arg) + 35 Asn-tRNA(Asn) + 24 Asp-tRNA(Asp) + 14 Cys-tRNA(Cys) + 16 Gln-tRNA(Gln) + 52 Glu-tRNA(Glu) + 50 Gly-tRNA(Gly) + 13 His-tRNA(His) + 68 Ile-tRNA(Ile) + 78 Leu-tRNA(Leu) + 43 Lys-tRNA(Lys) + 18 Met-tRNA(Met) + 50 Phe-tRNA(Phe) + 22 Pro-tRNA(Pro) + 58 Ser-tRNA(Ser) + 57 Thr-tRNA(Thr) + 12 Trp-tRNA(Trp) + 30 Tyr-tRNA(Tyr) + 60 Val-tRNA(Val) → 3122 H+ + 3122 phosphate + 1561 ADP + 1561 GDP + 49 tRNA(Ala) + 31 tRNA(Arg) + 35 tRNA(Asn) + 24 tRNA(Asp) + 14 tRNA(Cys) + 16 tRNA(Gln) + 52 tRNA(Glu) + 50 tRNA(Gly) + 13 tRNA(His) + 68 tRNA(Ile) + 78 tRNA(Leu) + 43 tRNA(Lys) + 18 tRNA(Met) + 50 tRNA(Phe) + 22 tRNA(Pro) + 58 tRNA(Ser) + 57 tRNA(Thr) + 12 tRNA(Trp) + 30 tRNA(Tyr) + 60 tRNA(Val) + YJR040W_peptide | cytoplasm | - | - | -
r_YJR048W_peptide_translation | 442 H2O + 221 ATP + 221 GTP + 7 Ala-tRNA(Ala) + 3 Arg-tRNA(Arg) + 7 Asn-tRNA(Asn) + 4 Asp-tRNA(Asp) + 3 Cys-tRNA(Cys) + 2 Gln-tRNA(Gln) + 7 Glu-tRNA(Glu) + 12 Gly-tRNA(Gly) + 4 His-tRNA(His) + 4 Ile-tRNA(Ile) + 8 Leu-tRNA(Leu) + 16 Lys-tRNA(Lys) + 4 Met-tRNA(Met) + 4 Phe-tRNA(Phe) + 4 Pro-tRNA(Pro) + 4 Ser-tRNA(Ser) + 8 Thr-tRNA(Thr) + Trp-tRNA(Trp) + 5 Tyr-tRNA(Tyr) + 3 Val-tRNA(Val) → 442 H+ + 442 phosphate + 221 ADP + 221 GDP + 7 tRNA(Ala) + 3 tRNA(Arg) + 7 tRNA(Asn) + 4 tRNA(Asp) + 3 tRNA(Cys) + 2 tRNA(Gln) + 7 tRNA(Glu) + 12 tRNA(Gly) + 4 tRNA(His) + 4 tRNA(Ile) + 8 tRNA(Leu) + 16 tRNA(Lys) + 4 tRNA(Met) + 4 tRNA(Phe) + 4 tRNA(Pro) + 4 tRNA(Ser) + 8 tRNA(Thr) + tRNA(Trp) + 5 tRNA(Tyr) + 3 tRNA(Val) + YJR048W_peptide | cytoplasm | - | - | -
r_YJR049C_peptide_translation | 2126 H2O + 1063 ATP + 1063 GTP + 30 Ala-tRNA(Ala) + 29 Arg-tRNA(Arg) + 40 Asn-tRNA(Asn) + 32 Asp-tRNA(Asp) + 9 Cys-tRNA(Cys) + 13 Gln-tRNA(Gln) + 36 Glu-tRNA(Glu) + 26 Gly-tRNA(Gly) + 14 His-tRNA(His) + 28 Ile-tRNA(Ile) + 44 Leu-tRNA(Leu) + 37 Lys-tRNA(Lys) + 14 Met-tRNA(Met) + 22 Phe-tRNA(Phe) + 22 Pro-tRNA(Pro) + 54 Ser-tRNA(Ser) + 28 Thr-tRNA(Thr) + 5 Trp-tRNA(Trp) + 11 Tyr-tRNA(Tyr) + 37 Val-tRNA(Val) → 2126 H+ + 2126 phosphate + 1063 ADP + 1063 GDP + 30 tRNA(Ala) + 29 tRNA(Arg) + 40 tRNA(Asn) + 32 tRNA(Asp) + 9 tRNA(Cys) + 13 tRNA(Gln) + 36 tRNA(Glu) + 26 tRNA(Gly) + 14 tRNA(His) + 28 tRNA(Ile) + 44 tRNA(Leu) + 37 tRNA(Lys) + 14 tRNA(Met) + 22 tRNA(Phe) + 22 tRNA(Pro) + 54 tRNA(Ser) + 28 tRNA(Thr) + 5 tRNA(Trp) + 11 tRNA(Tyr) + 37 tRNA(Val) + YJR049C_peptide | cytoplasm | - | - | -
r_YJR051W_peptide_translation | 2010 H2O + 1005 ATP + 1005 GTP + 22 Ala-tRNA(Ala) + 20 Arg-tRNA(Arg) + 30 Asn-tRNA(Asn) + 29 Asp-tRNA(Asp) + 3 Cys-tRNA(Cys) + 17 Gln-tRNA(Gln) + 23 Glu-tRNA(Glu) + 40 Gly-tRNA(Gly) + 12 His-tRNA(His) + 34 Ile-tRNA(Ile) + 51 Leu-tRNA(Leu) + 40 Lys-tRNA(Lys) + 14 Met-tRNA(Met) + 16 Phe-tRNA(Phe) + 15 Pro-tRNA(Pro) + 45 Ser-tRNA(Ser) + 35 Thr-tRNA(Thr) + 2 Trp-tRNA(Trp) + 12 Tyr-tRNA(Tyr) + 42 Val-tRNA(Val) → 2010 H+ + 2010 phosphate + 1005 ADP + 1005 GDP + 22 tRNA(Ala) + 20 tRNA(Arg) + 30 tRNA(Asn) + 29 tRNA(Asp) + 3 tRNA(Cys) + 17 tRNA(Gln) + 23 tRNA(Glu) + 40 tRNA(Gly) + 12 tRNA(His) + 34 tRNA(Ile) + 51 tRNA(Leu) + 40 tRNA(Lys) + 14 tRNA(Met) + 16 tRNA(Phe) + 15 tRNA(Pro) + 45 tRNA(Ser) + 35 tRNA(Thr) + 2 tRNA(Trp) + 12 tRNA(Tyr) + 42 tRNA(Val) + YJR051W_peptide | cytoplasm | - | - | -
r_YJR057W_peptide_translation | 870 H2O + 435 ATP + 435 GTP + 7 Ala-tRNA(Ala) + 8 Arg-tRNA(Arg) + 9 Asn-tRNA(Asn) + 19 Asp-tRNA(Asp) + 3 Cys-tRNA(Cys) + 10 Gln-tRNA(Gln) + 14 Glu-tRNA(Glu) + 15 Gly-tRNA(Gly) + 3 His-tRNA(His) + 16 Ile-tRNA(Ile) + 25 Leu-tRNA(Leu) + 21 Lys-tRNA(Lys) + 6 Met-tRNA(Met) + 10 Phe-tRNA(Phe) + 5 Pro-tRNA(Pro) + 11 Ser-tRNA(Ser) + 13 Thr-tRNA(Thr) + 3 Trp-tRNA(Trp) + 6 Tyr-tRNA(Tyr) + 13 Val-tRNA(Val) → 870 H+ + 870 phosphate + 435 ADP + 435 GDP + 7 tRNA(Ala) + 8 tRNA(Arg) + 9 tRNA(Asn) + 19 tRNA(Asp) + 3 tRNA(Cys) + 10 tRNA(Gln) + 14 tRNA(Glu) + 15 tRNA(Gly) + 3 tRNA(His) + 16 tRNA(Ile) + 25 tRNA(Leu) + 21 tRNA(Lys) + 6 tRNA(Met) + 10 tRNA(Phe) + 5 tRNA(Pro) + 11 tRNA(Ser) + 13 tRNA(Thr) + 3 tRNA(Trp) + 6 tRNA(Tyr) + 13 tRNA(Val) + YJR057W_peptide | cytoplasm | - | - | -
r_YJR069C_peptide_translation | 794 H2O + 397 ATP + 397 GTP + 18 Ala-tRNA(Ala) + 5 Arg-tRNA(Arg) + 14 Asn-tRNA(Asn) + 11 Asp-tRNA(Asp) + Cys-tRNA(Cys) + 7 Gln-tRNA(Gln) + 16 Glu-tRNA(Glu) + 14 Gly-tRNA(Gly) + 4 His-tRNA(His) + 12 Ile-tRNA(Ile) + 16 Leu-tRNA(Leu) + 17 Lys-tRNA(Lys) + 5 Met-tRNA(Met) + 15 Phe-tRNA(Phe) + 6 Pro-tRNA(Pro) + 9 Ser-tRNA(Ser) + 11 Thr-tRNA(Thr) + 2 Trp-tRNA(Trp) + 5 Tyr-tRNA(Tyr) + 10 Val-tRNA(Val) → 794 H+ + 794 phosphate + 397 ADP + 397 GDP + 18 tRNA(Ala) + 5 tRNA(Arg) + 14 tRNA(Asn) + 11 tRNA(Asp) + tRNA(Cys) + 7 tRNA(Gln) + 16 tRNA(Glu) + 14 tRNA(Gly) + 4 tRNA(His) + 12 tRNA(Ile) + 16 tRNA(Leu) + 17 tRNA(Lys) + 5 tRNA(Met) + 15 tRNA(Phe) + 6 tRNA(Pro) + 9 tRNA(Ser) + 11 tRNA(Thr) + 2 tRNA(Trp) + 5 tRNA(Tyr) + 10 tRNA(Val) + YJR069C_peptide | cytoplasm | - | - | -
r_YJR073C_peptide_translation | 830 H2O + 415 ATP + 415 GTP + 14 Ala-tRNA(Ala) + 7 Arg-tRNA(Arg) + 8 Asn-tRNA(Asn) + 5 Asp-tRNA(Asp) + 4 Cys-tRNA(Cys) + 8 Gln-tRNA(Gln) + 9 Glu-tRNA(Glu) + 17 Gly-tRNA(Gly) + 3 His-tRNA(His) + 14 Ile-tRNA(Ile) + 21 Leu-tRNA(Leu) + 13 Lys-tRNA(Lys) + 13 Met-tRNA(Met) + 11 Phe-tRNA(Phe) + 6 Pro-tRNA(Pro) + 14 Ser-tRNA(Ser) + 11 Thr-tRNA(Thr) + 3 Trp-tRNA(Trp) + 11 Tyr-tRNA(Tyr) + 15 Val-tRNA(Val) → 830 H+ + 830 phosphate + 415 ADP + 415 GDP + 14 tRNA(Ala) + 7 tRNA(Arg) + 8 tRNA(Asn) + 5 tRNA(Asp) + 4 tRNA(Cys) + 8 tRNA(Gln) + 9 tRNA(Glu) + 17 tRNA(Gly) + 3 tRNA(His) + 14 tRNA(Ile) + 21 tRNA(Leu) + 13 tRNA(Lys) + 13 tRNA(Met) + 11 tRNA(Phe) + 6 tRNA(Pro) + 14 tRNA(Ser) + 11 tRNA(Thr) + 3 tRNA(Trp) + 11 tRNA(Tyr) + 15 tRNA(Val) + YJR073C_peptide | cytoplasm | - | - | -
r_YJR077C_peptide_translation | 1250 H2O + 625 ATP + 625 GTP + 30 Ala-tRNA(Ala) + 7 Arg-tRNA(Arg) + 7 Asn-tRNA(Asn) + 6 Asp-tRNA(Asp) + 3 Cys-tRNA(Cys) + 12 Gln-tRNA(Gln) + 11 Glu-tRNA(Glu) + 39 Gly-tRNA(Gly) + 2 His-tRNA(His) + 19 Ile-tRNA(Ile) + 34 Leu-tRNA(Leu) + 19 Lys-tRNA(Lys) + 8 Met-tRNA(Met) + 22 Phe-tRNA(Phe) + 15 Pro-tRNA(Pro) + 28 Ser-tRNA(Ser) + 20 Thr-tRNA(Thr) + 13 Tyr-tRNA(Tyr) + 17 Val-tRNA(Val) → 1250 H+ + 1250 phosphate + 625 ADP + 625 GDP + 30 tRNA(Ala) + 7 tRNA(Arg) + 7 tRNA(Asn) + 6 tRNA(Asp) + 3 tRNA(Cys) + 12 tRNA(Gln) + 11 tRNA(Glu) + 39 tRNA(Gly) + 2 tRNA(His) + 19 tRNA(Ile) + 34 tRNA(Leu) + 19 tRNA(Lys) + 8 tRNA(Met) + 22 tRNA(Phe) + 15 tRNA(Pro) + 28 tRNA(Ser) + 20 tRNA(Thr) + 13 tRNA(Tyr) + 17 tRNA(Val) + YJR077C_peptide | cytoplasm | - | - | -
r_YJR078W_peptide_translation | 1818 H2O + 909 ATP + 909 GTP + 27 Ala-tRNA(Ala) + 26 Arg-tRNA(Arg) + 23 Asn-tRNA(Asn) + 23 Asp-tRNA(Asp) + 10 Cys-tRNA(Cys) + 12 Gln-tRNA(Gln) + 28 Glu-tRNA(Glu) + 31 Gly-tRNA(Gly) + 14 His-tRNA(His) + 31 Ile-tRNA(Ile) + 50 Leu-tRNA(Leu) + 28 Lys-tRNA(Lys) + 13 Met-tRNA(Met) + 13 Phe-tRNA(Phe) + 20 Pro-tRNA(Pro) + 34 Ser-tRNA(Ser) + 27 Thr-tRNA(Thr) + 5 Trp-tRNA(Trp) + 15 Tyr-tRNA(Tyr) + 24 Val-tRNA(Val) → 1818 H+ + 1818 phosphate + 909 ADP + 909 GDP + 27 tRNA(Ala) + 26 tRNA(Arg) + 23 tRNA(Asn) + 23 tRNA(Asp) + 10 tRNA(Cys) + 12 tRNA(Gln) + 28 tRNA(Glu) + 31 tRNA(Gly) + 14 tRNA(His) + 31 tRNA(Ile) + 50 tRNA(Leu) + 28 tRNA(Lys) + 13 tRNA(Met) + 13 tRNA(Phe) + 20 tRNA(Pro) + 34 tRNA(Ser) + 27 tRNA(Thr) + 5 tRNA(Trp) + 15 tRNA(Tyr) + 24 tRNA(Val) + YJR078W_peptide | cytoplasm | - | - | -
r_YJR095W_peptide_translation | 1294 H2O + 647 ATP + 647 GTP + 28 Ala-tRNA(Ala) + 14 Arg-tRNA(Arg) + 13 Asn-tRNA(Asn) + 5 Asp-tRNA(Asp) + 3 Cys-tRNA(Cys) + 13 Gln-tRNA(Gln) + 18 Glu-tRNA(Glu) + 28 Gly-tRNA(Gly) + 7 His-tRNA(His) + 25 Ile-tRNA(Ile) + 27 Leu-tRNA(Leu) + 28 Lys-tRNA(Lys) + 9 Met-tRNA(Met) + 12 Phe-tRNA(Phe) + 17 Pro-tRNA(Pro) + 17 Ser-tRNA(Ser) + 21 Thr-tRNA(Thr) + Trp-tRNA(Trp) + 13 Tyr-tRNA(Tyr) + 24 Val-tRNA(Val) → 1294 H+ + 1294 phosphate + 647 ADP + 647 GDP + 28 tRNA(Ala) + 14 tRNA(Arg) + 13 tRNA(Asn) + 5 tRNA(Asp) + 3 tRNA(Cys) + 13 tRNA(Gln) + 18 tRNA(Glu) + 28 tRNA(Gly) + 7 tRNA(His) + 25 tRNA(Ile) + 27 tRNA(Leu) + 28 tRNA(Lys) + 9 tRNA(Met) + 12 tRNA(Phe) + 17 tRNA(Pro) + 17 tRNA(Ser) + 21 tRNA(Thr) + tRNA(Trp) + 13 tRNA(Tyr) + 24 tRNA(Val) + YJR095W_peptide | cytoplasm | - | - | -
r_YJR103W_peptide_translation | 2318 H2O + 1159 ATP + 1159 GTP + 24 Ala-tRNA(Ala) + 28 Arg-tRNA(Arg) + 25 Asn-tRNA(Asn) + 33 Asp-tRNA(Asp) + 8 Cys-tRNA(Cys) + 17 Gln-tRNA(Gln) + 48 Glu-tRNA(Glu) + 50 Gly-tRNA(Gly) + 19 His-tRNA(His) + 41 Ile-tRNA(Ile) + 58 Leu-tRNA(Leu) + 32 Lys-tRNA(Lys) + 15 Met-tRNA(Met) + 16 Phe-tRNA(Phe) + 25 Pro-tRNA(Pro) + 38 Ser-tRNA(Ser) + 31 Thr-tRNA(Thr) + 7 Trp-tRNA(Trp) + 17 Tyr-tRNA(Tyr) + 47 Val-tRNA(Val) → 2318 H+ + 2318 phosphate + 1159 ADP + 1159 GDP + 24 tRNA(Ala) + 28 tRNA(Arg) + 25 tRNA(Asn) + 33 tRNA(Asp) + 8 tRNA(Cys) + 17 tRNA(Gln) + 48 tRNA(Glu) + 50 tRNA(Gly) + 19 tRNA(His) + 41 tRNA(Ile) + 58 tRNA(Leu) + 32 tRNA(Lys) + 15 tRNA(Met) + 16 tRNA(Phe) + 25 tRNA(Pro) + 38 tRNA(Ser) + 31 tRNA(Thr) + 7 tRNA(Trp) + 17 tRNA(Tyr) + 47 tRNA(Val) + YJR103W_peptide | cytoplasm | - | - | -
r_YJR104C_peptide_translation | 622 H2O + 311 ATP + 311 GTP + 13 Ala-tRNA(Ala) + 4 Arg-tRNA(Arg) + 8 Asn-tRNA(Asn) + 9 Asp-tRNA(Asp) + 2 Cys-tRNA(Cys) + 3 Gln-tRNA(Gln) + 10 Glu-tRNA(Glu) + 22 Gly-tRNA(Gly) + 6 His-tRNA(His) + 6 Ile-tRNA(Ile) + 6 Leu-tRNA(Leu) + 10 Lys-tRNA(Lys) + 3 Met-tRNA(Met) + 6 Phe-tRNA(Phe) + 8 Pro-tRNA(Pro) + 11 Ser-tRNA(Ser) + 10 Thr-tRNA(Thr) + Tyr-tRNA(Tyr) + 17 Val-tRNA(Val) → 622 H+ + 622 phosphate + 311 ADP + 311 GDP + 13 tRNA(Ala) + 4 tRNA(Arg) + 8 tRNA(Asn) + 9 tRNA(Asp) + 2 tRNA(Cys) + 3 tRNA(Gln) + 10 tRNA(Glu) + 22 tRNA(Gly) + 6 tRNA(His) + 6 tRNA(Ile) + 6 tRNA(Leu) + 10 tRNA(Lys) + 3 tRNA(Met) + 6 tRNA(Phe) + 8 tRNA(Pro) + 11 tRNA(Ser) + 10 tRNA(Thr) + tRNA(Tyr) + 17 tRNA(Val) + YJR104C_peptide | cytoplasm | - | - | -
r_YJR105W_peptide_translation | 1366 H2O + 683 ATP + 683 GTP + 41 Ala-tRNA(Ala) + 5 Arg-tRNA(Arg) + 13 Asn-tRNA(Asn) + 23 Asp-tRNA(Asp) + 3 Cys-tRNA(Cys) + 11 Gln-tRNA(Gln) + 19 Glu-tRNA(Glu) + 27 Gly-tRNA(Gly) + 7 His-tRNA(His) + 16 Ile-tRNA(Ile) + 31 Leu-tRNA(Leu) + 24 Lys-tRNA(Lys) + 7 Met-tRNA(Met) + 17 Phe-tRNA(Phe) + 15 Pro-tRNA(Pro) + 22 Ser-tRNA(Ser) + 19 Thr-tRNA(Thr) + 2 Trp-tRNA(Trp) + 10 Tyr-tRNA(Tyr) + 29 Val-tRNA(Val) → 1366 H+ + 1366 phosphate + 683 ADP + 683 GDP + 41 tRNA(Ala) + 5 tRNA(Arg) + 13 tRNA(Asn) + 23 tRNA(Asp) + 3 tRNA(Cys) + 11 tRNA(Gln) + 19 tRNA(Glu) + 27 tRNA(Gly) + 7 tRNA(His) + 16 tRNA(Ile) + 31 tRNA(Leu) + 24 tRNA(Lys) + 7 tRNA(Met) + 17 tRNA(Phe) + 15 tRNA(Pro) + 22 tRNA(Ser) + 19 tRNA(Thr) + 2 tRNA(Trp) + 10 tRNA(Tyr) + 29 tRNA(Val) + YJR105W_peptide | cytoplasm | - | - | -
r_YJR109C_peptide_translation | 4478 H2O + 2239 ATP + 2239 GTP + 91 Ala-tRNA(Ala) + 41 Arg-tRNA(Arg) + 57 Asn-tRNA(Asn) + 65 Asp-tRNA(Asp) + 11 Cys-tRNA(Cys) + 33 Gln-tRNA(Gln) + 82 Glu-tRNA(Glu) + 66 Gly-tRNA(Gly) + 16 His-tRNA(His) + 84 Ile-tRNA(Ile) + 102 Leu-tRNA(Leu) + 75 Lys-tRNA(Lys) + 20 Met-tRNA(Met) + 45 Phe-tRNA(Phe) + 47 Pro-tRNA(Pro) + 83 Ser-tRNA(Ser) + 62 Thr-tRNA(Thr) + 8 Trp-tRNA(Trp) + 44 Tyr-tRNA(Tyr) + 87 Val-tRNA(Val) → 4478 H+ + 4478 phosphate + 2239 ADP + 2239 GDP + 91 tRNA(Ala) + 41 tRNA(Arg) + 57 tRNA(Asn) + 65 tRNA(Asp) + 11 tRNA(Cys) + 33 tRNA(Gln) + 82 tRNA(Glu) + 66 tRNA(Gly) + 16 tRNA(His) + 84 tRNA(Ile) + 102 tRNA(Leu) + 75 tRNA(Lys) + 20 tRNA(Met) + 45 tRNA(Phe) + 47 tRNA(Pro) + 83 tRNA(Ser) + 62 tRNA(Thr) + 8 tRNA(Trp) + 44 tRNA(Tyr) + 87 tRNA(Val) + YJR109C_peptide | cytoplasm | - | - | -
r_YJR110W_peptide_translation | 2758 H2O + 1379 ATP + 1379 GTP + 15 Ala-tRNA(Ala) + 36 Arg-tRNA(Arg) + 52 Asn-tRNA(Asn) + 49 Asp-tRNA(Asp) + 10 Cys-tRNA(Cys) + 31 Gln-tRNA(Gln) + 36 Glu-tRNA(Glu) + 33 Gly-tRNA(Gly) + 22 His-tRNA(His) + 39 Ile-tRNA(Ile) + 75 Leu-tRNA(Leu) + 49 Lys-tRNA(Lys) + 12 Met-tRNA(Met) + 41 Phe-tRNA(Phe) + 24 Pro-tRNA(Pro) + 58 Ser-tRNA(Ser) + 35 Thr-tRNA(Thr) + 13 Trp-tRNA(Trp) + 23 Tyr-tRNA(Tyr) + 36 Val-tRNA(Val) → 2758 H+ + 2758 phosphate + 1379 ADP + 1379 GDP + 15 tRNA(Ala) + 36 tRNA(Arg) + 52 tRNA(Asn) + 49 tRNA(Asp) + 10 tRNA(Cys) + 31 tRNA(Gln) + 36 tRNA(Glu) + 33 tRNA(Gly) + 22 tRNA(His) + 39 tRNA(Ile) + 75 tRNA(Leu) + 49 tRNA(Lys) + 12 tRNA(Met) + 41 tRNA(Phe) + 24 tRNA(Pro) + 58 tRNA(Ser) + 35 tRNA(Thr) + 13 tRNA(Trp) + 23 tRNA(Tyr) + 36 tRNA(Val) + YJR110W_peptide | cytoplasm | - | - | -
r_YJR121W_peptide_translation | 2050 H2O + 1025 ATP + 1025 GTP + 54 Ala-tRNA(Ala) + 25 Arg-tRNA(Arg) + 11 Asn-tRNA(Asn) + 25 Asp-tRNA(Asp) + Cys-tRNA(Cys) + 20 Gln-tRNA(Gln) + 38 Glu-tRNA(Glu) + 46 Gly-tRNA(Gly) + 7 His-tRNA(His) + 34 Ile-tRNA(Ile) + 48 Leu-tRNA(Leu) + 29 Lys-tRNA(Lys) + 9 Met-tRNA(Met) + 18 Phe-tRNA(Phe) + 25 Pro-tRNA(Pro) + 28 Ser-tRNA(Ser) + 37 Thr-tRNA(Thr) + Trp-tRNA(Trp) + 11 Tyr-tRNA(Tyr) + 45 Val-tRNA(Val) → 2050 H+ + 2050 phosphate + 1025 ADP + 1025 GDP + 54 tRNA(Ala) + 25 tRNA(Arg) + 11 tRNA(Asn) + 25 tRNA(Asp) + tRNA(Cys) + 20 tRNA(Gln) + 38 tRNA(Glu) + 46 tRNA(Gly) + 7 tRNA(His) + 34 tRNA(Ile) + 48 tRNA(Leu) + 29 tRNA(Lys) + 9 tRNA(Met) + 18 tRNA(Phe) + 25 tRNA(Pro) + 28 tRNA(Ser) + 37 tRNA(Thr) + tRNA(Trp) + 11 tRNA(Tyr) + 45 tRNA(Val) + YJR121W_peptide | cytoplasm | - | - | -
r_YJR130C_peptide_translation | 2562 H2O + 1281 ATP + 1281 GTP + 30 Ala-tRNA(Ala) + 28 Arg-tRNA(Arg) + 37 Asn-tRNA(Asn) + 35 Asp-tRNA(Asp) + 14 Cys-tRNA(Cys) + 15 Gln-tRNA(Gln) + 50 Glu-tRNA(Glu) + 38 Gly-tRNA(Gly) + 11 His-tRNA(His) + 39 Ile-tRNA(Ile) + 62 Leu-tRNA(Leu) + 47 Lys-tRNA(Lys) + 15 Met-tRNA(Met) + 37 Phe-tRNA(Phe) + 23 Pro-tRNA(Pro) + 51 Ser-tRNA(Ser) + 39 Thr-tRNA(Thr) + 4 Trp-tRNA(Trp) + 24 Tyr-tRNA(Tyr) + 41 Val-tRNA(Val) → 2562 H+ + 2562 phosphate + 1281 ADP + 1281 GDP + 30 tRNA(Ala) + 28 tRNA(Arg) + 37 tRNA(Asn) + 35 tRNA(Asp) + 14 tRNA(Cys) + 15 tRNA(Gln) + 50 tRNA(Glu) + 38 tRNA(Gly) + 11 tRNA(His) + 39 tRNA(Ile) + 62 tRNA(Leu) + 47 tRNA(Lys) + 15 tRNA(Met) + 37 tRNA(Phe) + 23 tRNA(Pro) + 51 tRNA(Ser) + 39 tRNA(Thr) + 4 tRNA(Trp) + 24 tRNA(Tyr) + 41 tRNA(Val) + YJR130C_peptide | cytoplasm | - | - | -
r_YJR131W_peptide_translation | 2202 H2O + 1101 ATP + 1101 GTP + 26 Ala-tRNA(Ala) + 24 Arg-tRNA(Arg) + 22 Asn-tRNA(Asn) + 33 Asp-tRNA(Asp) + 5 Cys-tRNA(Cys) + 14 Gln-tRNA(Gln) + 38 Glu-tRNA(Glu) + 37 Gly-tRNA(Gly) + 18 His-tRNA(His) + 29 Ile-tRNA(Ile) + 60 Leu-tRNA(Leu) + 28 Lys-tRNA(Lys) + 17 Met-tRNA(Met) + 27 Phe-tRNA(Phe) + 19 Pro-tRNA(Pro) + 49 Ser-tRNA(Ser) + 34 Thr-tRNA(Thr) + 13 Trp-tRNA(Trp) + 31 Tyr-tRNA(Tyr) + 26 Val-tRNA(Val) → 2202 H+ + 2202 phosphate + 1101 ADP + 1101 GDP + 26 tRNA(Ala) + 24 tRNA(Arg) + 22 tRNA(Asn) + 33 tRNA(Asp) + 5 tRNA(Cys) + 14 tRNA(Gln) + 38 tRNA(Glu) + 37 tRNA(Gly) + 18 tRNA(His) + 29 tRNA(Ile) + 60 tRNA(Leu) + 28 tRNA(Lys) + 17 tRNA(Met) + 27 tRNA(Phe) + 19 tRNA(Pro) + 49 tRNA(Ser) + 34 tRNA(Thr) + 13 tRNA(Trp) + 31 tRNA(Tyr) + 26 tRNA(Val) + YJR131W_peptide | cytoplasm | - | - | -
r_YJR133W_peptide_translation | 842 H2O + 421 ATP + 421 GTP + 15 Ala-tRNA(Ala) + 10 Arg-tRNA(Arg) + 10 Asn-tRNA(Asn) + 14 Asp-tRNA(Asp) + 2 Cys-tRNA(Cys) + 9 Gln-tRNA(Gln) + 16 Glu-tRNA(Glu) + 13 Gly-tRNA(Gly) + 7 His-tRNA(His) + 22 Ile-tRNA(Ile) + 18 Leu-tRNA(Leu) + 15 Lys-tRNA(Lys) + 8 Met-tRNA(Met) + 4 Phe-tRNA(Phe) + 7 Pro-tRNA(Pro) + 10 Ser-tRNA(Ser) + 10 Thr-tRNA(Thr) + 3 Trp-tRNA(Trp) + 6 Tyr-tRNA(Tyr) + 11 Val-tRNA(Val) → 842 H+ + 842 phosphate + 421 ADP + 421 GDP + 15 tRNA(Ala) + 10 tRNA(Arg) + 10 tRNA(Asn) + 14 tRNA(Asp) + 2 tRNA(Cys) + 9 tRNA(Gln) + 16 tRNA(Glu) + 13 tRNA(Gly) + 7 tRNA(His) + 22 tRNA(Ile) + 18 tRNA(Leu) + 15 tRNA(Lys) + 8 tRNA(Met) + 4 tRNA(Phe) + 7 tRNA(Pro) + 10 tRNA(Ser) + 10 tRNA(Thr) + 3 tRNA(Trp) + 6 tRNA(Tyr) + 11 tRNA(Val) + YJR133W_peptide | cytoplasm | - | - | -
r_YJR137C_peptide_translation | 5774 H2O + 2887 ATP + 2887 GTP + 88 Ala-tRNA(Ala) + 52 Arg-tRNA(Arg) + 82 Asn-tRNA(Asn) + 97 Asp-tRNA(Asp) + 7 Cys-tRNA(Cys) + 56 Gln-tRNA(Gln) + 97 Glu-tRNA(Glu) + 89 Gly-tRNA(Gly) + 28 His-tRNA(His) + 81 Ile-tRNA(Ile) + 162 Leu-tRNA(Leu) + 102 Lys-tRNA(Lys) + 17 Met-tRNA(Met) + 63 Phe-tRNA(Phe) + 66 Pro-tRNA(Pro) + 118 Ser-tRNA(Ser) + 87 Thr-tRNA(Thr) + 15 Trp-tRNA(Trp) + 51 Tyr-tRNA(Tyr) + 85 Val-tRNA(Val) → 5774 H+ + 5774 phosphate + 2887 ADP + 2887 GDP + 88 tRNA(Ala) + 52 tRNA(Arg) + 82 tRNA(Asn) + 97 tRNA(Asp) + 7 tRNA(Cys) + 56 tRNA(Gln) + 97 tRNA(Glu) + 89 tRNA(Gly) + 28 tRNA(His) + 81 tRNA(Ile) + 162 tRNA(Leu) + 102 tRNA(Lys) + 17 tRNA(Met) + 63 tRNA(Phe) + 66 tRNA(Pro) + 118 tRNA(Ser) + 87 tRNA(Thr) + 15 tRNA(Trp) + 51 tRNA(Tyr) + 85 tRNA(Val) + YJR137C_peptide | cytoplasm | - | - | -
r_YJR139C_peptide_translation | 1442 H2O + 721 ATP + 721 GTP + 34 Ala-tRNA(Ala) + 8 Arg-tRNA(Arg) + 14 Asn-tRNA(Asn) + 22 Asp-tRNA(Asp) + 7 Gln-tRNA(Gln) + 18 Glu-tRNA(Glu) + 24 Gly-tRNA(Gly) + 3 His-tRNA(His) + 25 Ile-tRNA(Ile) + 32 Leu-tRNA(Leu) + 32 Lys-tRNA(Lys) + 3 Met-tRNA(Met) + 16 Phe-tRNA(Phe) + 15 Pro-tRNA(Pro) + 34 Ser-tRNA(Ser) + 25 Thr-tRNA(Thr) + 2 Trp-tRNA(Trp) + 10 Tyr-tRNA(Tyr) + 36 Val-tRNA(Val) → 1442 H+ + 1442 phosphate + 721 ADP + 721 GDP + 34 tRNA(Ala) + 8 tRNA(Arg) + 14 tRNA(Asn) + 22 tRNA(Asp) + 7 tRNA(Gln) + 18 tRNA(Glu) + 24 tRNA(Gly) + 3 tRNA(His) + 25 tRNA(Ile) + 32 tRNA(Leu) + 32 tRNA(Lys) + 3 tRNA(Met) + 16 tRNA(Phe) + 15 tRNA(Pro) + 34 tRNA(Ser) + 25 tRNA(Thr) + 2 tRNA(Trp) + 10 tRNA(Tyr) + 36 tRNA(Val) + YJR139C_peptide | cytoplasm | - | - | -
r_YJR143C_peptide_translation | 3054 H2O + 1527 ATP + 1527 GTP + 47 Ala-tRNA(Ala) + 25 Arg-tRNA(Arg) + 25 Asn-tRNA(Asn) + 37 Asp-tRNA(Asp) + 11 Cys-tRNA(Cys) + 22 Gln-tRNA(Gln) + 39 Glu-tRNA(Glu) + 36 Gly-tRNA(Gly) + 27 His-tRNA(His) + 44 Ile-tRNA(Ile) + 74 Leu-tRNA(Leu) + 44 Lys-tRNA(Lys) + 13 Met-tRNA(Met) + 59 Phe-tRNA(Phe) + 41 Pro-tRNA(Pro) + 56 Ser-tRNA(Ser) + 40 Thr-tRNA(Thr) + 23 Trp-tRNA(Trp) + 39 Tyr-tRNA(Tyr) + 61 Val-tRNA(Val) → 3054 H+ + 3054 phosphate + 1527 ADP + 1527 GDP + 47 tRNA(Ala) + 25 tRNA(Arg) + 25 tRNA(Asn) + 37 tRNA(Asp) + 11 tRNA(Cys) + 22 tRNA(Gln) + 39 tRNA(Glu) + 36 tRNA(Gly) + 27 tRNA(His) + 44 tRNA(Ile) + 74 tRNA(Leu) + 44 tRNA(Lys) + 13 tRNA(Met) + 59 tRNA(Phe) + 41 tRNA(Pro) + 56 tRNA(Ser) + 40 tRNA(Thr) + 23 tRNA(Trp) + 39 tRNA(Tyr) + 61 tRNA(Val) + YJR143C_peptide | cytoplasm | - | - | -
r_YJR148W_peptide_translation | 1510 H2O + 755 ATP + 755 GTP + 27 Ala-tRNA(Ala) + 14 Arg-tRNA(Arg) + 17 Asn-tRNA(Asn) + 14 Asp-tRNA(Asp) + 6 Cys-tRNA(Cys) + 13 Gln-tRNA(Gln) + 27 Glu-tRNA(Glu) + 33 Gly-tRNA(Gly) + 4 His-tRNA(His) + 22 Ile-tRNA(Ile) + 35 Leu-tRNA(Leu) + 27 Lys-tRNA(Lys) + 9 Met-tRNA(Met) + 14 Phe-tRNA(Phe) + 24 Pro-tRNA(Pro) + 18 Ser-tRNA(Ser) + 32 Thr-tRNA(Thr) + 8 Trp-tRNA(Trp) + 13 Tyr-tRNA(Tyr) + 20 Val-tRNA(Val) → 1510 H+ + 1510 phosphate + 755 ADP + 755 GDP + 27 tRNA(Ala) + 14 tRNA(Arg) + 17 tRNA(Asn) + 14 tRNA(Asp) + 6 tRNA(Cys) + 13 tRNA(Gln) + 27 tRNA(Glu) + 33 tRNA(Gly) + 4 tRNA(His) + 22 tRNA(Ile) + 35 tRNA(Leu) + 27 tRNA(Lys) + 9 tRNA(Met) + 14 tRNA(Phe) + 24 tRNA(Pro) + 18 tRNA(Ser) + 32 tRNA(Thr) + 8 tRNA(Trp) + 13 tRNA(Tyr) + 20 tRNA(Val) + YJR148W_peptide | cytoplasm | - | - | -
r_YJR149W_peptide_translation | 1622 H2O + 811 ATP + 811 GTP + 30 Ala-tRNA(Ala) + 16 Arg-tRNA(Arg) + 23 Asn-tRNA(Asn) + 23 Asp-tRNA(Asp) + 5 Cys-tRNA(Cys) + 20 Gln-tRNA(Gln) + 21 Glu-tRNA(Glu) + 26 Gly-tRNA(Gly) + 6 His-tRNA(His) + 31 Ile-tRNA(Ile) + 32 Leu-tRNA(Leu) + 31 Lys-tRNA(Lys) + 15 Met-tRNA(Met) + 26 Phe-tRNA(Phe) + 15 Pro-tRNA(Pro) + 28 Ser-tRNA(Ser) + 20 Thr-tRNA(Thr) + Trp-tRNA(Trp) + 11 Tyr-tRNA(Tyr) + 25 Val-tRNA(Val) → 1622 H+ + 1622 phosphate + 811 ADP + 811 GDP + 30 tRNA(Ala) + 16 tRNA(Arg) + 23 tRNA(Asn) + 23 tRNA(Asp) + 5 tRNA(Cys) + 20 tRNA(Gln) + 21 tRNA(Glu) + 26 tRNA(Gly) + 6 tRNA(His) + 31 tRNA(Ile) + 32 tRNA(Leu) + 31 tRNA(Lys) + 15 tRNA(Met) + 26 tRNA(Phe) + 15 tRNA(Pro) + 28 tRNA(Ser) + 20 tRNA(Thr) + tRNA(Trp) + 11 tRNA(Tyr) + 25 tRNA(Val) + YJR149W_peptide | cytoplasm | - | - | -
r_YJR152W_peptide_translation | 2178 H2O + 1089 ATP + 1089 GTP + 49 Ala-tRNA(Ala) + 18 Arg-tRNA(Arg) + 25 Asn-tRNA(Asn) + 18 Asp-tRNA(Asp) + 8 Cys-tRNA(Cys) + 13 Gln-tRNA(Gln) + 27 Glu-tRNA(Glu) + 29 Gly-tRNA(Gly) + 6 His-tRNA(His) + 47 Ile-tRNA(Ile) + 54 Leu-tRNA(Leu) + 34 Lys-tRNA(Lys) + 19 Met-tRNA(Met) + 31 Phe-tRNA(Phe) + 19 Pro-tRNA(Pro) + 45 Ser-tRNA(Ser) + 28 Thr-tRNA(Thr) + 12 Trp-tRNA(Trp) + 23 Tyr-tRNA(Tyr) + 39 Val-tRNA(Val) → 2178 H+ + 2178 phosphate + 1089 ADP + 1089 GDP + 49 tRNA(Ala) + 18 tRNA(Arg) + 25 tRNA(Asn) + 18 tRNA(Asp) + 8 tRNA(Cys) + 13 tRNA(Gln) + 27 tRNA(Glu) + 29 tRNA(Gly) + 6 tRNA(His) + 47 tRNA(Ile) + 54 tRNA(Leu) + 34 tRNA(Lys) + 19 tRNA(Met) + 31 tRNA(Phe) + 19 tRNA(Pro) + 45 tRNA(Ser) + 28 tRNA(Thr) + 12 tRNA(Trp) + 23 tRNA(Tyr) + 39 tRNA(Val) + YJR152W_peptide | cytoplasm | - | - | -
r_YJR153W_peptide_translation | 1450 H2O + 725 ATP + 725 GTP + 17 Ala-tRNA(Ala) + 5 Arg-tRNA(Arg) + 25 Asn-tRNA(Asn) + 19 Asp-tRNA(Asp) + 9 Cys-tRNA(Cys) + 7 Gln-tRNA(Gln) + 5 Glu-tRNA(Glu) + 46 Gly-tRNA(Gly) + 5 His-tRNA(His) + 31 Ile-tRNA(Ile) + 22 Leu-tRNA(Leu) + 23 Lys-tRNA(Lys) + 4 Met-tRNA(Met) + 9 Phe-tRNA(Phe) + 7 Pro-tRNA(Pro) + 51 Ser-tRNA(Ser) + 36 Thr-tRNA(Thr) + 6 Trp-tRNA(Trp) + 7 Tyr-tRNA(Tyr) + 28 Val-tRNA(Val) → 1450 H+ + 1450 phosphate + 725 ADP + 725 GDP + 17 tRNA(Ala) + 5 tRNA(Arg) + 25 tRNA(Asn) + 19 tRNA(Asp) + 9 tRNA(Cys) + 7 tRNA(Gln) + 5 tRNA(Glu) + 46 tRNA(Gly) + 5 tRNA(His) + 31 tRNA(Ile) + 22 tRNA(Leu) + 23 tRNA(Lys) + 4 tRNA(Met) + 9 tRNA(Phe) + 7 tRNA(Pro) + 51 tRNA(Ser) + 36 tRNA(Thr) + 6 tRNA(Trp) + 7 tRNA(Tyr) + 28 tRNA(Val) + YJR153W_peptide | cytoplasm | - | - | -
r_YJR155W_peptide_translation | 1158 H2O + 579 ATP + 579 GTP + 20 Ala-tRNA(Ala) + 13 Arg-tRNA(Arg) + 7 Asn-tRNA(Asn) + 17 Asp-tRNA(Asp) + Cys-tRNA(Cys) + 9 Gln-tRNA(Gln) + 18 Glu-tRNA(Glu) + 20 Gly-tRNA(Gly) + 9 His-tRNA(His) + 19 Ile-tRNA(Ile) + 20 Leu-tRNA(Leu) + 26 Lys-tRNA(Lys) + 9 Met-tRNA(Met) + 14 Phe-tRNA(Phe) + 10 Pro-tRNA(Pro) + 22 Ser-tRNA(Ser) + 16 Thr-tRNA(Thr) + 6 Trp-tRNA(Trp) + 10 Tyr-tRNA(Tyr) + 23 Val-tRNA(Val) → 1158 H+ + 1158 phosphate + 579 ADP + 579 GDP + 20 tRNA(Ala) + 13 tRNA(Arg) + 7 tRNA(Asn) + 17 tRNA(Asp) + tRNA(Cys) + 9 tRNA(Gln) + 18 tRNA(Glu) + 20 tRNA(Gly) + 9 tRNA(His) + 19 tRNA(Ile) + 20 tRNA(Leu) + 26 tRNA(Lys) + 9 tRNA(Met) + 14 tRNA(Phe) + 10 tRNA(Pro) + 22 tRNA(Ser) + 16 tRNA(Thr) + 6 tRNA(Trp) + 10 tRNA(Tyr) + 23 tRNA(Val) + YJR155W_peptide | cytoplasm | - | - | -
r_YJR158W_peptide_translation | 2274 H2O + 1137 ATP + 1137 GTP + 39 Ala-tRNA(Ala) + 17 Arg-tRNA(Arg) + 18 Asn-tRNA(Asn) + 15 Asp-tRNA(Asp) + 14 Cys-tRNA(Cys) + 14 Gln-tRNA(Gln) + 28 Glu-tRNA(Glu) + 52 Gly-tRNA(Gly) + 6 His-tRNA(His) + 42 Ile-tRNA(Ile) + 52 Leu-tRNA(Leu) + 30 Lys-tRNA(Lys) + 17 Met-tRNA(Met) + 42 Phe-tRNA(Phe) + 24 Pro-tRNA(Pro) + 46 Ser-tRNA(Ser) + 27 Thr-tRNA(Thr) + 13 Trp-tRNA(Trp) + 26 Tyr-tRNA(Tyr) + 46 Val-tRNA(Val) → 2274 H+ + 2274 phosphate + 1137 ADP + 1137 GDP + 39 tRNA(Ala) + 17 tRNA(Arg) + 18 tRNA(Asn) + 15 tRNA(Asp) + 14 tRNA(Cys) + 14 tRNA(Gln) + 28 tRNA(Glu) + 52 tRNA(Gly) + 6 tRNA(His) + 42 tRNA(Ile) + 52 tRNA(Leu) + 30 tRNA(Lys) + 17 tRNA(Met) + 42 tRNA(Phe) + 24 tRNA(Pro) + 46 tRNA(Ser) + 27 tRNA(Thr) + 13 tRNA(Trp) + 26 tRNA(Tyr) + 46 tRNA(Val) + YJR158W_peptide | cytoplasm | - | - | -
r_YJR159W_peptide_translation | 1434 H2O + 717 ATP + 717 GTP + 32 Ala-tRNA(Ala) + 11 Arg-tRNA(Arg) + 13 Asn-tRNA(Asn) + 22 Asp-tRNA(Asp) + 6 Cys-tRNA(Cys) + 8 Gln-tRNA(Gln) + 18 Glu-tRNA(Glu) + 39 Gly-tRNA(Gly) + 8 His-tRNA(His) + 19 Ile-tRNA(Ile) + 20 Leu-tRNA(Leu) + 27 Lys-tRNA(Lys) + 7 Met-tRNA(Met) + 17 Phe-tRNA(Phe) + 17 Pro-tRNA(Pro) + 18 Ser-tRNA(Ser) + 19 Thr-tRNA(Thr) + 14 Tyr-tRNA(Tyr) + 43 Val-tRNA(Val) → 1434 H+ + 1434 phosphate + 717 ADP + 717 GDP + 32 tRNA(Ala) + 11 tRNA(Arg) + 13 tRNA(Asn) + 22 tRNA(Asp) + 6 tRNA(Cys) + 8 tRNA(Gln) + 18 tRNA(Glu) + 39 tRNA(Gly) + 8 tRNA(His) + 19 tRNA(Ile) + 20 tRNA(Leu) + 27 tRNA(Lys) + 7 tRNA(Met) + 17 tRNA(Phe) + 17 tRNA(Pro) + 18 tRNA(Ser) + 19 tRNA(Thr) + 14 tRNA(Tyr) + 43 tRNA(Val) + YJR159W_peptide | cytoplasm | - | - | -
r_YJR160C_peptide_translation | 2414 H2O + 1207 ATP + 1207 GTP + 46 Ala-tRNA(Ala) + 22 Arg-tRNA(Arg) + 19 Asn-tRNA(Asn) + 25 Asp-tRNA(Asp) + 18 Cys-tRNA(Cys) + 14 Gln-tRNA(Gln) + 32 Glu-tRNA(Glu) + 44 Gly-tRNA(Gly) + 4 His-tRNA(His) + 42 Ile-tRNA(Ile) + 61 Leu-tRNA(Leu) + 40 Lys-tRNA(Lys) + 13 Met-tRNA(Met) + 38 Phe-tRNA(Phe) + 23 Pro-tRNA(Pro) + 50 Ser-tRNA(Ser) + 39 Thr-tRNA(Thr) + 16 Trp-tRNA(Trp) + 24 Tyr-tRNA(Tyr) + 33 Val-tRNA(Val) → 2414 H+ + 2414 phosphate + 1207 ADP + 1207 GDP + 46 tRNA(Ala) + 22 tRNA(Arg) + 19 tRNA(Asn) + 25 tRNA(Asp) + 18 tRNA(Cys) + 14 tRNA(Gln) + 32 tRNA(Glu) + 44 tRNA(Gly) + 4 tRNA(His) + 42 tRNA(Ile) + 61 tRNA(Leu) + 40 tRNA(Lys) + 13 tRNA(Met) + 38 tRNA(Phe) + 23 tRNA(Pro) + 50 tRNA(Ser) + 39 tRNA(Thr) + 16 tRNA(Trp) + 24 tRNA(Tyr) + 33 tRNA(Val) + YJR160C_peptide | cytoplasm | - | - | -
r_YKL001C_peptide_translation | 814 H2O + 407 ATP + 407 GTP + 16 Ala-tRNA(Ala) + 15 Arg-tRNA(Arg) + 7 Asn-tRNA(Asn) + 12 Asp-tRNA(Asp) + 4 Cys-tRNA(Cys) + 5 Gln-tRNA(Gln) + 18 Glu-tRNA(Glu) + 10 Gly-tRNA(Gly) + 4 His-tRNA(His) + 18 Ile-tRNA(Ile) + 21 Leu-tRNA(Leu) + 17 Lys-tRNA(Lys) + 2 Met-tRNA(Met) + 7 Phe-tRNA(Phe) + 7 Pro-tRNA(Pro) + 13 Ser-tRNA(Ser) + 11 Thr-tRNA(Thr) + 2 Trp-tRNA(Trp) + 7 Tyr-tRNA(Tyr) + 7 Val-tRNA(Val) → 814 H+ + 814 phosphate + 407 ADP + 407 GDP + 16 tRNA(Ala) + 15 tRNA(Arg) + 7 tRNA(Asn) + 12 tRNA(Asp) + 4 tRNA(Cys) + 5 tRNA(Gln) + 18 tRNA(Glu) + 10 tRNA(Gly) + 4 tRNA(His) + 18 tRNA(Ile) + 21 tRNA(Leu) + 17 tRNA(Lys) + 2 tRNA(Met) + 7 tRNA(Phe) + 7 tRNA(Pro) + 13 tRNA(Ser) + 11 tRNA(Thr) + 2 tRNA(Trp) + 7 tRNA(Tyr) + 7 tRNA(Val) + YKL001C_peptide | cytoplasm | - | - | -
r_YKL004W_peptide_translation | 1610 H2O + 805 ATP + 805 GTP + 29 Ala-tRNA(Ala) + 8 Arg-tRNA(Arg) + 14 Asn-tRNA(Asn) + 20 Asp-tRNA(Asp) + 7 Cys-tRNA(Cys) + 7 Gln-tRNA(Gln) + 8 Glu-tRNA(Glu) + 19 Gly-tRNA(Gly) + 9 His-tRNA(His) + 25 Ile-tRNA(Ile) + 47 Leu-tRNA(Leu) + 13 Lys-tRNA(Lys) + 11 Met-tRNA(Met) + 36 Phe-tRNA(Phe) + 29 Pro-tRNA(Pro) + 39 Ser-tRNA(Ser) + 25 Thr-tRNA(Thr) + 10 Trp-tRNA(Trp) + 22 Tyr-tRNA(Tyr) + 24 Val-tRNA(Val) → 1610 H+ + 1610 phosphate + 805 ADP + 805 GDP + 29 tRNA(Ala) + 8 tRNA(Arg) + 14 tRNA(Asn) + 20 tRNA(Asp) + 7 tRNA(Cys) + 7 tRNA(Gln) + 8 tRNA(Glu) + 19 tRNA(Gly) + 9 tRNA(His) + 25 tRNA(Ile) + 47 tRNA(Leu) + 13 tRNA(Lys) + 11 tRNA(Met) + 36 tRNA(Phe) + 29 tRNA(Pro) + 39 tRNA(Ser) + 25 tRNA(Thr) + 10 tRNA(Trp) + 22 tRNA(Tyr) + 24 tRNA(Val) + YKL004W_peptide | cytoplasm | - | - | -
r_YKL008C_peptide_translation | 1678 H2O + 839 ATP + 839 GTP + 21 Ala-tRNA(Ala) + 23 Arg-tRNA(Arg) + 16 Asn-tRNA(Asn) + 20 Asp-tRNA(Asp) + 4 Cys-tRNA(Cys) + 11 Gln-tRNA(Gln) + 13 Glu-tRNA(Glu) + 16 Gly-tRNA(Gly) + 10 His-tRNA(His) + 33 Ile-tRNA(Ile) + 43 Leu-tRNA(Leu) + 25 Lys-tRNA(Lys) + 13 Met-tRNA(Met) + 35 Phe-tRNA(Phe) + 14 Pro-tRNA(Pro) + 34 Ser-tRNA(Ser) + 30 Thr-tRNA(Thr) + 10 Trp-tRNA(Trp) + 23 Tyr-tRNA(Tyr) + 25 Val-tRNA(Val) → 1678 H+ + 1678 phosphate + 839 ADP + 839 GDP + 21 tRNA(Ala) + 23 tRNA(Arg) + 16 tRNA(Asn) + 20 tRNA(Asp) + 4 tRNA(Cys) + 11 tRNA(Gln) + 13 tRNA(Glu) + 16 tRNA(Gly) + 10 tRNA(His) + 33 tRNA(Ile) + 43 tRNA(Leu) + 25 tRNA(Lys) + 13 tRNA(Met) + 35 tRNA(Phe) + 14 tRNA(Pro) + 34 tRNA(Ser) + 30 tRNA(Thr) + 10 tRNA(Trp) + 23 tRNA(Tyr) + 25 tRNA(Val) + YKL008C_peptide | cytoplasm | - | - | -
r_YKL016C_peptide_translation | 702 H2O + 351 ATP + 351 GTP + 11 Ala-tRNA(Ala) + 7 Arg-tRNA(Arg) + 7 Asn-tRNA(Asn) + 13 Asp-tRNA(Asp) + 9 Gln-tRNA(Gln) + 13 Glu-tRNA(Glu) + 4 Gly-tRNA(Gly) + 2 His-tRNA(His) + 9 Ile-tRNA(Ile) + 16 Leu-tRNA(Leu) + 22 Lys-tRNA(Lys) + 5 Met-tRNA(Met) + 5 Phe-tRNA(Phe) + 5 Pro-tRNA(Pro) + 18 Ser-tRNA(Ser) + 10 Thr-tRNA(Thr) + 2 Trp-tRNA(Trp) + 4 Tyr-tRNA(Tyr) + 13 Val-tRNA(Val) → 702 H+ + 702 phosphate + 351 ADP + 351 GDP + 11 tRNA(Ala) + 7 tRNA(Arg) + 7 tRNA(Asn) + 13 tRNA(Asp) + 9 tRNA(Gln) + 13 tRNA(Glu) + 4 tRNA(Gly) + 2 tRNA(His) + 9 tRNA(Ile) + 16 tRNA(Leu) + 22 tRNA(Lys) + 5 tRNA(Met) + 5 tRNA(Phe) + 5 tRNA(Pro) + 18 tRNA(Ser) + 10 tRNA(Thr) + 2 tRNA(Trp) + 4 tRNA(Tyr) + 13 tRNA(Val) + YKL016C_peptide | cytoplasm | - | - | -
r_YKL019W_peptide_translation | 1270 H2O + 635 ATP + 635 GTP + 18 Ala-tRNA(Ala) + 14 Arg-tRNA(Arg) + 17 Asn-tRNA(Asn) + 26 Asp-tRNA(Asp) + 4 Cys-tRNA(Cys) + 10 Gln-tRNA(Gln) + 21 Glu-tRNA(Glu) + 5 Gly-tRNA(Gly) + 9 His-tRNA(His) + 22 Ile-tRNA(Ile) + 39 Leu-tRNA(Leu) + 17 Lys-tRNA(Lys) + 9 Met-tRNA(Met) + 13 Phe-tRNA(Phe) + 15 Pro-tRNA(Pro) + 22 Ser-tRNA(Ser) + 12 Thr-tRNA(Thr) + 11 Trp-tRNA(Trp) + 19 Tyr-tRNA(Tyr) + 14 Val-tRNA(Val) → 1270 H+ + 1270 phosphate + 635 ADP + 635 GDP + 18 tRNA(Ala) + 14 tRNA(Arg) + 17 tRNA(Asn) + 26 tRNA(Asp) + 4 tRNA(Cys) + 10 tRNA(Gln) + 21 tRNA(Glu) + 5 tRNA(Gly) + 9 tRNA(His) + 22 tRNA(Ile) + 39 tRNA(Leu) + 17 tRNA(Lys) + 9 tRNA(Met) + 13 tRNA(Phe) + 15 tRNA(Pro) + 22 tRNA(Ser) + 12 tRNA(Thr) + 11 tRNA(Trp) + 19 tRNA(Tyr) + 14 tRNA(Val) + YKL019W_peptide | cytoplasm | - | - | -
r_YKL024C_peptide_translation | 822 H2O + 411 ATP + 411 GTP + 12 Ala-tRNA(Ala) + 13 Arg-tRNA(Arg) + 6 Asn-tRNA(Asn) + 16 Asp-tRNA(Asp) + 4 Cys-tRNA(Cys) + 9 Gln-tRNA(Gln) + 15 Glu-tRNA(Glu) + 13 Gly-tRNA(Gly) + 2 His-tRNA(His) + 15 Ile-tRNA(Ile) + 15 Leu-tRNA(Leu) + 17 Lys-tRNA(Lys) + 5 Met-tRNA(Met) + 12 Phe-tRNA(Phe) + 7 Pro-tRNA(Pro) + 16 Ser-tRNA(Ser) + 9 Thr-tRNA(Thr) + 4 Tyr-tRNA(Tyr) + 15 Val-tRNA(Val) → 822 H+ + 822 phosphate + 411 ADP + 411 GDP + 12 tRNA(Ala) + 13 tRNA(Arg) + 6 tRNA(Asn) + 16 tRNA(Asp) + 4 tRNA(Cys) + 9 tRNA(Gln) + 15 tRNA(Glu) + 13 tRNA(Gly) + 2 tRNA(His) + 15 tRNA(Ile) + 15 tRNA(Leu) + 17 tRNA(Lys) + 5 tRNA(Met) + 12 tRNA(Phe) + 7 tRNA(Pro) + 16 tRNA(Ser) + 9 tRNA(Thr) + 4 tRNA(Tyr) + 15 tRNA(Val) + YKL024C_peptide | cytoplasm | - | - | -
r_YKL026C_peptide_translation | 674 H2O + 337 ATP + 337 GTP + 3 Ala-tRNA(Ala) + 5 Arg-tRNA(Arg) + 12 Asn-tRNA(Asn) + 5 Asp-tRNA(Asp) + 6 Cys-tRNA(Cys) + 9 Gln-tRNA(Gln) + 14 Glu-tRNA(Glu) + 9 Gly-tRNA(Gly) + 3 His-tRNA(His) + 11 Ile-tRNA(Ile) + 11 Leu-tRNA(Leu) + 18 Lys-tRNA(Lys) + 4 Met-tRNA(Met) + 14 Phe-tRNA(Phe) + 11 Pro-tRNA(Pro) + 9 Ser-tRNA(Ser) + 3 Thr-tRNA(Thr) + Trp-tRNA(Trp) + 7 Tyr-tRNA(Tyr) + 13 Val-tRNA(Val) → 674 H+ + 674 phosphate + 337 ADP + 337 GDP + 3 tRNA(Ala) + 5 tRNA(Arg) + 12 tRNA(Asn) + 5 tRNA(Asp) + 6 tRNA(Cys) + 9 tRNA(Gln) + 14 tRNA(Glu) + 9 tRNA(Gly) + 3 tRNA(His) + 11 tRNA(Ile) + 11 tRNA(Leu) + 18 tRNA(Lys) + 4 tRNA(Met) + 14 tRNA(Phe) + 11 tRNA(Pro) + 9 tRNA(Ser) + 3 tRNA(Thr) + tRNA(Trp) + 7 tRNA(Tyr) + 13 tRNA(Val) + YKL026C_peptide | cytoplasm | - | - | -
r_YKL029C_peptide_translation | 2682 H2O + 1341 ATP + 1341 GTP + 55 Ala-tRNA(Ala) + 45 Arg-tRNA(Arg) + 28 Asn-tRNA(Asn) + 35 Asp-tRNA(Asp) + 9 Cys-tRNA(Cys) + 26 Gln-tRNA(Gln) + 42 Glu-tRNA(Glu) + 43 Gly-tRNA(Gly) + 17 His-tRNA(His) + 37 Ile-tRNA(Ile) + 65 Leu-tRNA(Leu) + 36 Lys-tRNA(Lys) + 13 Met-tRNA(Met) + 22 Phe-tRNA(Phe) + 39 Pro-tRNA(Pro) + 41 Ser-tRNA(Ser) + 45 Thr-tRNA(Thr) + 5 Trp-tRNA(Trp) + 20 Tyr-tRNA(Tyr) + 47 Val-tRNA(Val) → 2682 H+ + 2682 phosphate + 1341 ADP + 1341 GDP + 55 tRNA(Ala) + 45 tRNA(Arg) + 28 tRNA(Asn) + 35 tRNA(Asp) + 9 tRNA(Cys) + 26 tRNA(Gln) + 42 tRNA(Glu) + 43 tRNA(Gly) + 17 tRNA(His) + 37 tRNA(Ile) + 65 tRNA(Leu) + 36 tRNA(Lys) + 13 tRNA(Met) + 22 tRNA(Phe) + 39 tRNA(Pro) + 41 tRNA(Ser) + 45 tRNA(Thr) + 5 tRNA(Trp) + 20 tRNA(Tyr) + 47 tRNA(Val) + YKL029C_peptide | cytoplasm | - | - | -